Membrane Lipid Metabolism in an organism or community that the file does not name
Subsystem of NT5037 (franciscozorrilla/melanie_screen_GEMs), a genome-scale metabolic model of an organism or community that the file does not name. It holds 35 reactions and 15 genes.
The model file names no subsystems; reactions are grouped by the subsystem or pathway that their identifiers have in BiGG, VMH, KEGG or MetaCyc, so a group may be only a fragment of its pathway.

- Butanoyl-CoA + FAD <-> Crotonoyl-CoA + FADH2 in the cytosol. Acyl-CoA dehydrogenase (butanoyl-CoA) (EC 1.3.99.3), encoded by NC_014376_1_3881 or NC_014376_1_3882.
- (S)-3-Hydroxybutanoyl-CoA <-> Crotonoyl-CoA + H2O in the cytosol. 3-hydroxyacyl-CoA dehydratase (3-hydroxybutanoyl-CoA) (EC 4.2.1.55), no gene assigned.
- FAD + Hexanoyl-CoA (n-C6:0CoA) <-> FADH2 + Trans-Hex-2-enoyl-CoA in the cytosol. Acyl-CoA dehydrogenase (hexanoyl-CoA) (EC 1.3.99.3), encoded by NC_014376_1_3881 or NC_014376_1_3882.
- FAD + Octanoyl-CoA (n-C8:0CoA) <-> FADH2 + Trans-Oct-2-enoyl-CoA in the cytosol. Acyl-CoA dehydrogenase (octanoyl-CoA) (EC 1.3.99.3), encoded by NC_014376_1_3881 or NC_014376_1_3882.
- (S)-3-Hydroxyoctanoyl-CoA <-> H2O + Trans-Oct-2-enoyl-CoA in the cytosol. 3-hydroxyacyl-CoA dehydratase (3-hydroxyoctanoyl-CoA) (EC 4.2.1.74), no gene assigned.
- Decanoyl-CoA (n-C10:0CoA) + FAD <-> Trans-Dec-2-enoyl-CoA + FADH2 in the cytosol. Acyl-CoA dehydrogenase (decanoyl-CoA) (EC 1.3.99.3), encoded by NC_014376_1_3881 or NC_014376_1_3882.
- Dodecanoyl-CoA (n-C12:0CoA) + FAD -> Trans-Dodec-2-enoyl-CoA + FADH2 in the cytosol. Acyl-CoA dehydrogenase (dodecanoyl-CoA) (EC 1.3.99.3), encoded by NC_014376_1_3881 or NC_014376_1_3882.
- (S)-3-Hydroxydodecanoyl-CoA <-> Trans-Dodec-2-enoyl-CoA + H2O in the cytosol. 3-hydroxyacyl-CoA dehydratase (3-hydroxydodecanoyl-CoA) (EC 4.2.1.74), no gene assigned.
- FAD + Tetradecanoyl-CoA (n-C14:0CoA) <-> FADH2 + Trans-Tetradec-2-enoyl-CoA in the cytosol. Acyl-CoA dehydrogenase (tetradecanoyl-CoA) (EC 1.3.99.3), encoded by NC_014376_1_3881 or NC_014376_1_3882.
- Tetradecenoyl-CoA (n-C14:1CoA) <-> Trans-Tetradec-2-enoyl-CoA in the cytosol. 3-cis-2-trans-enoyl-CoA isomerase (EC 5.3.3.8), encoded by NC_014376_1_3241.
- (S)-3-Hydroxytetradecanoyl-CoA <-> H2O + Trans-Tetradec-2-enoyl-CoA in the cytosol. 3-hydroxyacyl-CoA dehydratase (3-hydroxytetradecanoyl-CoA) (EC 4.2.1.74), no gene assigned.
- FAD + Stearoyl-CoA (n-C18:0CoA) <-> FADH2 + Trans-Octadec-2-enoyl-CoA in the cytosol. Acyl-CoA dehydrogenase (octadecanoyl-CoA), encoded by NC_014376_1_3881 or NC_014376_1_3882.
- Octadecenoyl-CoA (n-C18:1CoA) <-> Trans-Octadec-2-enoyl-CoA in the cytosol. 3-cis-2-trans-enoyl-CoA isomerase (EC 5.3.3.8), encoded by NC_014376_1_3241.
- (S)-3-Hydroxyoctadecanoyl-CoA <-> H2O + Trans-Octadec-2-enoyl-CoA in the cytosol. 3-hydroxyacyl-CoA dehydratase (3-hydroxyoctadecanoyl-CoA) (EC 4.2.1.134), no gene assigned.
- Hexadecenoyl-CoA (n-C16:1CoA) <-> Trans-Hexadec-2-enoyl-CoA in the cytosol. 3-cis-2-trans-enoyl-CoA isomerase (EC 5.3.3.8), encoded by NC_014376_1_3241.
- FAD + Palmitoyl-CoA (n-C16:0CoA) <-> FADH2 + Trans-Hexadec-2-enoyl-CoA in the cytosol. Acyl-CoA dehydrogenase (hexadecanoyl-CoA) (EC 1.3.99.3), encoded by NC_014376_1_3881 or NC_014376_1_3882.
- (S)-3-Hydroxybutanoyl-CoA + NAD+ -> Acetoacetyl-CoA + H+ + NADH in the cytosol. 3-hydroxyacyl-CoA dehydrogenase (acetoacetyl-CoA) (EC 1.1.1.35), encoded by NC_014376_1_3241.
- 2 Acetyl-CoA <-> Acetoacetyl-CoA + CoA in the cytosol. Acetyl-CoA C-acetyltransferase (EC 2.3.1.9), no gene assigned.
- (S)-3-Hydroxydodecanoyl-CoA + NAD+ -> 3-Oxododecanoyl-CoA + H+ + NADH in the cytosol. 3-hydroxyacyl-CoA dehydrogenase (3-oxododecanoyl-CoA) (EC 1.1.1.35), encoded by NC_014376_1_3241.
- (S)-3-Hydroxytetradecanoyl-CoA + NAD+ -> 3-Oxotetradecanoyl-CoA + H+ + NADH in the cytosol. 3-hydroxyacyl-CoA dehydrogenase (3-oxotetradecanoyl-CoA) (EC 1.1.1.35), encoded by NC_014376_1_3241.
- (S)-3-Hydroxyoctadecanoyl-CoA + NAD+ -> 3-Oxooctadecanoyl-CoA + H+ + NADH in the cytosol. 3-hydroxyacyl-CoA dehydrogenase (3-oxooctadecanoyl-CoA) (EC 1.1.1.35), encoded by NC_014376_1_3241.
- 3-Oxooctadecanoyl-CoA + CoA <-> Acetyl-CoA + Palmitoyl-CoA (n-C16:0CoA) in the cytosol. Acetyl-CoA acyltransferase (hexadecanoyl-CoA), (r), no gene assigned.
- Acetyl-CoA + ATP + Bicarbonate -> ADP + H+ + Malonyl-CoA + Phosphate in the cytosol. Acetyl-CoA carboxylase (EC 6.4.1.2), encoded by NC_014376_1_37 or NC_014376_1_39 or NC_014376_1_40 or (NC_014376_1_1316 and NC_014376_1_1318) or (NC_014376_1_37 and NC_014376_1_40) or (NC_014376_1_39 and NC_014376_1_40) or (NC_014376_1_37 and NC_014376_1_39 and NC_014376_1_40).
- Acyl carrier protein + Malonyl-CoA <-> CoA + Malonyl-[acyl-carrier protein] in the cytosol. Malonyl-CoA-ACP transacylase (EC 2.3.1.86), encoded by NC_014376_1_32 or NC_014376_1_34 or (NC_014376_1_1898 and NC_014376_1_34).
- Acetyl-ACP + H+ + Malonyl-[acyl-carrier protein] -> Acyl carrier protein + Acetoacetyl-ACP + CO2 in the cytosol. Beta-ketoacyl-ACP synthase (EC 2.3.1.86), encoded by NC_014376_1_31 or NC_014376_1_36.
- Acyl carrier protein + Acetyl-CoA <-> Acetyl-ACP + CoA in the cytosol. Acetyl-CoA ACP transacylase (EC 2.3.1.86), encoded by NC_014376_1_31 or NC_014376_1_32 or (NC_014376_1_1898 and NC_014376_1_31).
- Acetyl-CoA + H+ + Malonyl-[acyl-carrier protein] -> Acetoacetyl-ACP + CO2 + CoA in the cytosol. Beta-ketoacyl-ACP synthase (2) (EC 2.3.1.180), encoded by NC_014376_1_31.
- Dodecanoyl-ACP (n-C12:0ACP) + 2 H+ + Malonyl-[acyl-carrier protein] + NADPH -> (R)-3-Hydroxytetradecanoyl-[acyl-carrier protein] + Acyl carrier protein + CO2 + NADP+ in the cytosol. 3-hydroxy-myristoyl-ACP synthesis, encoded by NC_014376_1_1123 or NC_014376_1_35.
- H+ + Malonyl-[acyl-carrier protein] -> Acetyl-ACP + CO2 in the cytosol. Malonyl-ACP decarboxylase (EC 4.1.1.87), encoded by NC_014376_1_31.
- 3-Oxohexanoyl-CoA + H+ + NADH <-> (S)-3-Hydroxyhexanoyl-CoA + NAD+ in the cytosol. 3-hydroxyacyl-CoA dehydrogenase (3-oxohexanoyl-CoA) (EC 1.1.1.35), no gene assigned.
- (S)-3-Hydroxyhexanoyl-CoA + NAD+ -> 3-Oxohexanoyl-CoA + H+ + NADH in the cytosol. 3-hydroxyacyl-CoA dehydrogenase (3-oxohexanoyl-CoA) (EC 1.1.1.35), encoded by NC_014376_1_3241.
- 3-Oxodecanoyl-CoA + H+ + NADH <-> (S)-3-Hydroxydecanoyl-CoA + NAD+ in the cytosol. 3-hydroxyacyl-CoA dehydrogenase (3-oxodecanoyl-CoA) (EC 1.1.1.35), no gene assigned.
- (S)-3-Hydroxydecanoyl-CoA + NAD+ -> 3-Oxodecanoyl-CoA + H+ + NADH in the cytosol. 3-hydroxyacyl-CoA dehydrogenase (3-oxodecanoyl-CoA) (EC 1.1.1.35), encoded by NC_014376_1_3241.
- 3-Oxohexadecanoyl-CoA + H+ + NADH <-> (S)-3-Hydroxyhexadecanoyl-CoA + NAD+ in the cytosol. 3-hydroxyacyl-CoA dehydrogenase (3-oxohexadecanoyl-CoA) (EC 1.1.1.35), no gene assigned.
- (S)-3-Hydroxyhexadecanoyl-CoA + NAD+ -> 3-Oxohexadecanoyl-CoA + H+ + NADH in the cytosol. 3-hydroxyacyl-CoA dehydrogenase (3-oxohexadecanoyl-CoA) (EC 1.1.1.35), encoded by NC_014376_1_3241.

Genes: NC_014376_1_37, NC_014376_1_39, NC_014376_1_40, NC_014376_1_1316, NC_014376_1_1318, NC_014376_1_3881, NC_014376_1_3882, NC_014376_1_31, NC_014376_1_32, NC_014376_1_1898, NC_014376_1_3241, NC_014376_1_36, NC_014376_1_1123, NC_014376_1_35, NC_014376_1_34